Cardiolipin Biosynthesis CL(16:0/16:1(9Z)/20:4(5Z,8Z,11Z,14Z)/20:4(8Z,11Z,14Z,17Z)) (SMP0083548, PW084566)

Organism: Caenorhabditis elegans
Category: Metabolite Pathway / Metabolic

Description:
Cardiolipin (CL) is an important component of the inner mitochondrial membrane where it constitutes about 20% of the total lipid composition. It is essential for the optimal function of numerous enzymes that are involved in mitochondrial energy metabolism (Wikipedia). Cardiolipin biosynthesis occurs mainly in the mitochondria, but there also exists an alternative synthesis route for CDP-diacylglycerol that takes place in the endoplasmic reticulum. This second route may supplement this pathway. All membrane-localized enzymes are coloured dark green in the image. First, dihydroxyacetone phosphate (or glycerone phosphate) from glycolysis is used by the cytosolic enzyme glycerol-3-phosphate dehydrogenase [NAD(+)] to synthesize sn-glycerol 3-phosphate. Second, the mitochondrial outer membrane enzyme glycerol-3-phosphate acyltransferase esterifies an acyl-group to the sn-1 position of sn-glycerol 3-phosphate to form 1-acyl-sn-glycerol 3-phosphate (lysophosphatidic acid or LPA). Third, the enzyme 1-acyl-sn-glycerol-3-phosphate acyltransferase converts LPA into phosphatidic acid (PA or 1,2-diacyl-sn-glycerol 3-phosphate) by esterifying an acyl-group to the sn-2 position of the glycerol backbone. PA is then transferred to the inner mitochondrial membrane to continue cardiolipin synthesis. Fourth, magnesium-dependent phosphatidate cytidylyltransferase catalyzes the conversion of PA into CDP-diacylglycerol. Fifth, CDP-diacylglycerol--glycerol-3-phosphate 3-phosphatidyltransferase synthesizes phosphatidylglycerophosphate (PGP). Sixth, phosphatidylglycerophosphatase and protein-tyrosine phosphatase dephosphorylates PGP to form phosphatidylglycerol (PG). Last, cardiolipin synthase catalyzes the synthesis of cardiolipin by transferring a phosphatidyl group from a second CDP-diacylglycerol to PG.

Proteins:
Probable glycerol-3-phosphate dehydrogenase 2 (gpdh-2, P34517); Probable cardiolipin synthase (CMP-forming) (crls-1, O01916); Uncharacterized protein (F13D11.3, Q19388); CDP-diacylglycerol--glycerol-3-phosphate 3-phosphatidyltransferase (pgs-1, Q9BL79); Phosphatidate cytidylyltransferase (cdgs-1, P53439); Putative 1-acyl-sn-glycerol-3-phosphate acyltransferase acl-1 (acl-1, Q93841); Probable glycerol-3-phosphate acyltransferase, mitochondrial (acl-6, Q22949)

Metabolites:
CDP-DG(16:0/16:1(9Z)); CDP-DG(20:4(5Z,8Z,11Z,14Z)/20:4(8Z,11Z,14Z,17Z)); CL(16:0/16:1(9Z)/20:4(5Z,8Z,11Z,14Z)/20:4(8Z,11Z,14Z,17Z)); Coenzyme A; Cytidine monophosphate; Cytidine triphosphate; Dihydroxyacetone phosphate; Glycerol 3-phosphate; Hydrogen Ion; LPA(16:0/0:0); NAD; NADH; PA(16:0/16:1(9Z)); PG(16:0/16:1(9Z)); PGP(16:0/16:1(9Z)); Palmitoleyl-CoA; Palmityl-CoA; Phosphate; Pyrophosphate; Water

Reactions:
1. NADH + Dihydroxyacetone phosphate + Hydrogen Ion => NAD + Glycerol 3-phosphate; catalyst: Glycerol-3-phosphate dehydrogenase [NAD(+)], cytoplasmic (gpdh-2)
2. Palmityl-CoA + Glycerol 3-phosphate => Coenzyme A + LPA(16:0/0:0); catalyst: Probable glycerol-3-phosphate acyltransferase, mitochondrial (acl-6)
3. LPA(16:0/0:0) + Palmitoleyl-CoA => Coenzyme A + PA(16:0/16:1(9Z)); catalyst: Putative 1-acyl-sn-glycerol-3-phosphate acyltransferase acl-1 (acl-1)
4. Transport: PA(16:0/16:1(9Z)) [Mitochondrial Outer Membrane] => PA(16:0/16:1(9Z)) [Mitochondrial Inner Membrane]
5. Cytidine triphosphate + PA(16:0/16:1(9Z)) => CDP-DG(16:0/16:1(9Z)) + Pyrophosphate; catalyst: Phosphatidate cytidylyltransferase (cdgs-1); EC 2.7.7.41
6. CDP-DG(16:0/16:1(9Z)) + Glycerol 3-phosphate => PGP(16:0/16:1(9Z)) + Cytidine monophosphate; catalyst: CDP-diacylglycerol--glycerol-3-phosphate 3-phosphatidyltransferase (pgs-1); EC 2.7.8.5
7. PGP(16:0/16:1(9Z)) + Water => PG(16:0/16:1(9Z)) + Phosphate; catalyst: Uncharacterized protein (F13D11.3)
8. PG(16:0/16:1(9Z)) + CDP-DG(20:4(5Z,8Z,11Z,14Z)/20:4(8Z,11Z,14Z,17Z)) => Cytidine monophosphate + CL(16:0/16:1(9Z)/20:4(5Z,8Z,11Z,14Z)/20:4(8Z,11Z,14Z,17Z)); catalyst: Probable cardiolipin synthase (CMP-forming) (crls-1)

Linked pathways:
Glycolysis via Dihydroxyacetone phosphate

References:
PMID 22409430, PMID 28978773, PMID 26121959, PMID 7906398, PMID 9851916, PMID 24449268